Citric acid cycle in Ruminococcaceae nov ERR1022317
Subsystem of AGORA2 Ruminococcaceae nov ERR1022317, a genome-scale metabolic model of Ruminococcaceae nov ERR1022317, version 2.01. It holds 7 reactions and 5 genes.

- Citrate <=> cis-Aconitate + Water in the cytosol. aconitase (half-reaction A, Citrate hydro-lyase) (EC 4.2.1.3), encoded by ERR1022317.contigs.RAST.CDS.1254 and unknown gene.
- cis-Aconitate + Water <=> Isocitrate in the cytosol. aconitase (half-reaction B, Isocitrate hydro-lyase) (EC 4.2.1.3), encoded by ERR1022317.contigs.RAST.CDS.1254 and unknown gene.
- Fumarate + Menaquinol 8 => Menaquinone 8 + Succinate in the cytosol. fumarate reductase (EC 1.3.99.1), no gene assigned.
- 2-Demethylmenaquinol 8 + Fumarate => 2-Demethylmenaquinone 8 + Succinate in the cytosol. fumarate reductase (EC 1.3.99.1), no gene assigned.
- Fumarate + Ubiquinol-8 => Ubiquinone-8 + Succinate in the cytosol. fumarate reductase (EC 1.3.99.1), no gene assigned.
- Fumarate + Water <=> L-malate in the cytosol. Fumarase (EC 4.2.1.2), encoded by ERR1022317.contigs.RAST.CDS.833 or ERR1022317.contigs.RAST.CDS.832.
- Citrate + Coenzyme A + proton <=> Acetyl-CoA + Water + Oxaloacetate in the cytosol. Oxaloacetate synthase, reversible (EC 2.3.3.1, 2.3.3.3, 4.1.3.7), encoded by ERR1022317.contigs.RAST.CDS.1918 or ERR1022317.contigs.RAST.CDS.665.

Genes: ERR1022317.contigs.RAST.CDS.1254, ERR1022317.contigs.RAST.CDS.833, ERR1022317.contigs.RAST.CDS.832, ERR1022317.contigs.RAST.CDS.1918, ERR1022317.contigs.RAST.CDS.665